# 2-Oxocarboxylic acid metabolism - Jeotgalibaca dankookensis
KEGG pathway jda01210
Organism: Jeotgalibaca dankookensis (Prokaryotes > Bacteria > Bacilli > Jeotgalibaca)
Derived from the reference map by orthology, which does not show that the pathway is active here.
Class: Pathway map

[Reactions]
  4-Phospho-L-aspartate => L-Aspartate 4-semialdehyde. L-Aspartate 4-semialdehyde + Orthophosphate + NADP+ <=> 4-Phospho-L-aspartate + NADPH + H+ (R02291, EC 1.2.1.11). Catalysed by aspartate-semialdehyde dehydrogenase: asd (BW727_100528).
  2-Oxoglutarate => Succinyl-CoA. 2-Oxoglutarate + CoA + NAD+ <=> Succinyl-CoA + CO2 + NADH + H+ (R08549, EC 1.2.1.105). Catalysed by dihydrolipoyl dehydrogenase: pdhD (BW727_100510), lpd (BW727_101906).
  2-Oxoadipate => Glutaryl-CoA. 2-Oxoadipate + CoA + NAD+ <=> Glutaryl-CoA + CO2 + NADH + H+ (R01933, EC 1.2.1.-). Catalysed by dihydrolipoyl dehydrogenase: pdhD, lpd.
  Pyruvate => Acetyl-CoA. Pyruvate + CoA + NAD+ <=> Acetyl-CoA + CO2 + NADH + H+ (R00209, EC 1.2.1.104). Catalysed by pyruvate dehydrogenase E1 component subunit alpha: pdhA (BW727_100507); pyruvate dehydrogenase E1 component subunit beta: pdhB (BW727_100508); dihydrolipoyl dehydrogenase: pdhD, lpd; pyruvate dehydrogenase E2 component (dihydrolipoyllysine-residue acetyltransferase): pdhC_1 (BW727_100509).
  3-Methyl-2-oxobutanoic acid => 2-Methylpropanoyl-CoA. 3-Methyl-2-oxobutanoic acid + CoA + NAD+ <=> 2-Methylpropanoyl-CoA + CO2 + NADH + H+ (R01210, EC 1.2.1.25). Catalysed by 2-oxoisovalerate dehydrogenase E1 component subunit alpha: bfmBAA (BW727_101907); 2-oxoisovalerate dehydrogenase E1 component subunit beta: bfmBAB (BW727_101908); dihydrolipoyl dehydrogenase: pdhD, lpd; 2-oxoisovalerate dehydrogenase E2 component (dihydrolipoyl transacylase): pdhC_2 (BW727_101909).
  (S)-3-Methyl-2-oxopentanoic acid => (S)-2-Methylbutanoyl-CoA. (S)-3-Methyl-2-oxopentanoic acid + CoA + NAD+ <=> (S)-2-Methylbutanoyl-CoA + CO2 + NADH + H+ (R03171, EC 1.2.1.25). Catalysed by 2-oxoisovalerate dehydrogenase E1 component subunit alpha: bfmBAA; 2-oxoisovalerate dehydrogenase E1 component subunit beta: bfmBAB; dihydrolipoyl dehydrogenase: pdhD, lpd; 2-oxoisovalerate dehydrogenase E2 component (dihydrolipoyl transacylase): pdhC_2.
  4-Methyl-2-oxopentanoate => 3-Methylbutanoyl-CoA. 4-Methyl-2-oxopentanoate + CoA + NAD+ <=> 3-Methylbutanoyl-CoA + CO2 + NADH + H+ (R01651, EC 1.2.1.25). Catalysed by 2-oxoisovalerate dehydrogenase E1 component subunit alpha: bfmBAA; 2-oxoisovalerate dehydrogenase E1 component subunit beta: bfmBAB; dihydrolipoyl dehydrogenase: pdhD, lpd; 2-oxoisovalerate dehydrogenase E2 component (dihydrolipoyl transacylase): pdhC_2.

[Modules complete in this genome]
  Pyruvate oxidation, pyruvate => acetyl-CoA (M00307)
